AGORA2 Escherichia coli 1 2264: Plant polysaccharide degradation
Organism: Escherichia coli 1 2264
6 reactions and 6 genes.

reaction | equation | compartment | EC | gene rule | PMID
UDP-apiose:apigenin 7-O-beta-D-glucoside 2-O-beta-D-apiofuranosyltransferase | Apigenin 7-O-beta-D-glucoside + UDP-apiose ⇌ Apigenin 7-O-[beta-D-apiosyl-(1->2)-beta-D-glucoside] + H+ + UDP | cytosol | - | EC12264_RS21510 | -
ATP:L-arabinose 1-phosphotransferase | L-arabinose + ATP ⇌ ADP + beta-L-Arabinose 1-phosphate | cytosol | - | EC12264_RS09455 or WP_000144076.1 | -
a-galactosidase (melibiose) | H2O + Melibiose → D-Galactose + D-glucose | cytosol | 3.2.1.22 | EC12264_RS08365 | -
a-galactosidase (stachyose) | H2O + Stachyose ⇌ D-Galactose + Raffinose | cytosol | 3.2.1.22 | EC12264_RS08365 | -
Raffinose galactohydrolase | H2O + Raffinose → D-Galactose + Sucrose | cytosol | 3.2.1.22 | EC12264_RS08365 | -
sucrose hydrolyzing enzyme | H2O + Sucrose → D-Fructose + D-glucose | cytosol | 3.2.1.26 | WP_000648999.1 or EC12264_RS22945 | -

Genes: EC12264_RS21510, EC12264_RS09455, WP_000144076.1, EC12264_RS08365, WP_000648999.1, EC12264_RS22945